Pyruvate metabolism in an organism or community that the file does not name
Subsystem of Oribacterium_2 (cgj-tang/MAMBO_MCMC_run), a genome-scale metabolic model of an organism or community that the file does not name. It holds 8 reactions and 12 genes.
The model file names no subsystems; reactions are grouped by the subsystem or pathway that their identifiers have in BiGG, VMH, KEGG or MetaCyc, so a group may be only a fragment of its pathway.

1. S Lactoylglutathione methylglyoxal lyase isomerizing (rxn01834_c0), EC 4.4.1.5
   (R)-S-Lactoylglutathione <-> GSH + 2-Oxopropanal  (cytosol_0)
   Genes: kb|g.2629.peg.1713

2. Acetyl-CoA:formate C-acetyltransferase (rxn00157_c0), EC 2.3.1.54
   Acetyl-CoA + Formate <-> CoA + Pyruvate  (cytosol_0)
   Genes: (kb|g.2629.peg.1326) or (kb|g.2629.peg.1568)

3. (S)-Lactate:ferricytochrome-c 2-oxidoreductase (rxn00145_c0), EC 1.1.2.3
   2 Cytochrome c3+ + L-Lactate <-> Pyruvate + 2 H+ + 2 Cytochrome c2+  (cytosol_0)
   Genes: (kb|g.2629.peg.1785) or (kb|g.2629.peg.1877) or (kb|g.2629.peg.55)

4. ATP:pyruvate,orthophosphate phosphotransferase (rxn00151_c0), EC 2.7.9.1
   ATP + Phosphate + Pyruvate + H+ <-> PPi + AMP + Phosphoenolpyruvate  (cytosol_0)
   Genes: kb|g.2629.peg.233

5. (S)-Malate:NADP+ oxidoreductase(oxaloacetate-decarboxylating) (rxn00161_c0), EC 1.1.1.40
   NADP + L-Malate -> NADPH + CO2 + Pyruvate  (cytosol_0)
   Genes: kb|g.2629.peg.63

6. Acetyl phosphate phosphohydrolase (rxn00227_c0), EC 3.6.1.7
   H2O + Acetylphosphate -> Phosphate + Acetate + 2 H+  (cytosol_0)
   Genes: kb|g.2629.peg.1837

7. Oxaloacetate carboxy-lyase (rxn00162_c0), EC 1.1.1.38, 1.1.1.40, 4.1.1.112
   Oxaloacetate + H+ -> CO2 + Pyruvate  (cytosol_0)
   Genes: (kb|g.2629.peg.983) or (kb|g.2629.peg.623)

8. (S)-Malate:NADP+ oxidoreductase(oxaloacetate-decarboxylating) (rxn00159_c0), EC 1.1.1.38, 1.1.1.39
   NAD + L-Malate -> NADH + CO2 + Pyruvate  (cytosol_0)
   Genes: kb|g.2629.peg.2103

Genes: kb|g.2629.peg.1713, kb|g.2629.peg.1326, kb|g.2629.peg.1568, kb|g.2629.peg.63, kb|g.2629.peg.1837, kb|g.2629.peg.983, kb|g.2629.peg.623, kb|g.2629.peg.1785, kb|g.2629.peg.1877, kb|g.2629.peg.55, kb|g.2629.peg.2103, kb|g.2629.peg.233